F_ich_giusi (klamt-lab/SACA_calculations): C4 photosynthetic carbon assimilation cycle, NADP-ME type
Organism: an organism or community that the file does not name
2 reactions.
The model file names no subsystems; reactions are grouped by the subsystem or pathway that their identifiers have in BiGG, VMH, KEGG or MetaCyc, so a group may be only a fragment of its pathway.

Boundary reactions, extracellular space, leaves the system: Pyruvate; L-Malate.